A KEGG organism pathway
Organism: Burkholderia pseudomallei MSHR520 (Prokaryotes > Bacteria > Betaproteobacteria > Burkholderia)
Derived from the reference map by orthology, which does not show that the pathway is active here.

## Genes
- BBX_2890: histidine kinase-, DNA gyrase B-, and HSP90-like ATPase family protein [K04079]
- BBX_1584: tRNA-Met [K14230]
- BBX_2332: tRNA-Met [K14230]
- BBX_3202: tRNA-Met [K14230]
- BBX_4319: tRNA-Met [K14230]
- dnaK (BBX_1017): chaperone protein DnaK [K04043]
- groL (BBX_1148): chaperonin GroL [K04077; EC 5.6.1.7]
- groL (BBX_5541): chaperonin GroL [K04077; EC 5.6.1.7]
- groL (BBX_920): chaperonin GroL [K04077; EC 5.6.1.7]
- BBX_3280: chaC-like family protein [K07232; EC 4.3.2.7]

The pathway described above: Integrated stress response (ISR) signaling pathway - Burkholderia pseudomallei MSHR520
KEGG pathway bpsd04156
Class: Cellular Processes > Cell growth and death
